bja00360 in an organism or community that the file does not name
Subsystem of temp_beforeGIMME (diCenzo-Lab/011_2023_Soybean_FBA), a genome-scale metabolic model of an organism or community that the file does not name. It holds 16 reactions and 37 genes.
The model file names no subsystems; reactions are grouped by the subsystem or pathway that their identifiers have in BiGG, VMH, KEGG or MetaCyc, so a group may be only a fragment of its pathway.

1. Bacteroid_PHEOOR
   Bacteroid_o2 + Bacteroid_phe__L => Bacteroid_co2 + Bacteroid_h2o + Bacteroid_pad  (cytosol)
   Genes: Bacteroid_blr0778

2. Bacteroid_DAAD
   Bacteroid_acceptor + Bacteroid_h2o + Bacteroid_phe__D => Bacteroid_donorh2 + Bacteroid_nh3 + Bacteroid_phpyr  (cytosol)
   Genes: Bacteroid_bll4301 or Bacteroid_bll6812 or Bacteroid_blr2222

3. Bacteroid_PHETA2
   Bacteroid_akg + Bacteroid_phe__D <=> Bacteroid_glu__D + Bacteroid_phpyr  (cytosol)
   Genes: Bacteroid_bll7596

4. Bacteroid_ECOAHt2
   Bacteroid_23dhacoa + Bacteroid_h2o => Bacteroid_3hadpcoa  (cytosol)
   Genes: Bacteroid_bll3036 or Bacteroid_blr3445 or Bacteroid_blr3956 or Bacteroid_blr7268

5. Bacteroid_HADPCOADH3
   Bacteroid_3hadpcoa + Bacteroid_nad => Bacteroid_h + Bacteroid_nadh + Bacteroid_oxadpcoa  (cytosol)
   Genes: Bacteroid_bll6223 or Bacteroid_blr1379 or Bacteroid_blr6087

6. Bacteroid_EDACI
   Bacteroid_2edaccoa <=> Bacteroid_2oxpaccoa + 4 Bacteroid_h  (cytosol)
   Genes: Bacteroid_bll0143 or Bacteroid_blr2230 or Bacteroid_blr2943

7. Bacteroid_OYCH
   Bacteroid_2oxpaccoa + Bacteroid_h2o => Bacteroid_3oxdhscoasa  (cytosol)
   Genes: Bacteroid_blr2485 and Bacteroid_blr2486 and (Bacteroid_bll0282 or Bacteroid_blr3729) and (Bacteroid_bll0283 or Bacteroid_blr3728)

8. Bacteroid_ODCSOR
   Bacteroid_3oxdhscoasa + Bacteroid_h2o + Bacteroid_nadp => Bacteroid_3oxdhscoa + 2 Bacteroid_h + Bacteroid_nadph  (cytosol)

9. Bacteroid_DACADHT
   Bacteroid_3oxdhscoa + Bacteroid_coa => Bacteroid_23dhacoa + Bacteroid_accoa  (cytosol)
   Genes: Bacteroid_bll0143 or Bacteroid_blr2230 or Bacteroid_blr2943

10. Bacteroid_PACCOAE
   5 Bacteroid_h + Bacteroid_nadph + Bacteroid_o2 + Bacteroid_phaccoa => Bacteroid_2edaccoa + Bacteroid_h2o + Bacteroid_nadp  (cytosol)
   Genes: Bacteroid_blr2891 and Bacteroid_blr2893 and Bacteroid_blr2894 and Bacteroid_blr2895 and Bacteroid_bsr2892

11. Bacteroid_PADAH
   Bacteroid_h2o + Bacteroid_pad => Bacteroid_nh3 + Bacteroid_pac  (cytosol)
   Genes: Bacteroid_bll0198 or Bacteroid_bll0246 or Bacteroid_bll2914 or Bacteroid_bll3874 or Bacteroid_bll5806 or Bacteroid_bll6733 or Bacteroid_blr0973 or Bacteroid_blr7896

12. Bacteroid_PAC3HO
   Bacteroid_pac => Bacteroid_3hoxpac  (cytosol)

13. Bacteroid_PAC4HO
   Bacteroid_pac => Bacteroid_4hphac  (cytosol)

14. Bacteroid_PACCOAL
   Bacteroid_atp + Bacteroid_coa + Bacteroid_pac => Bacteroid_amp + Bacteroid_phaccoa + Bacteroid_ppi  (cytosol)
   Genes: Bacteroid_blr2897 or Bacteroid_blr5969

15. Bacteroid_PHACTE
   Bacteroid_h2o + Bacteroid_phaccoa => Bacteroid_coa + Bacteroid_h + Bacteroid_pac  (cytosol)
   Genes: Bacteroid_blr2896

16. Bacteroid_3OXACOA
   Bacteroid_coa + Bacteroid_oxadpcoa => Bacteroid_accoa + Bacteroid_succoa  (cytosol)

Genes: Bacteroid_bll4301, Bacteroid_bll6812, Bacteroid_blr2222, Bacteroid_bll0143, Bacteroid_blr2230, Bacteroid_blr2943, Bacteroid_bll3036, Bacteroid_blr3445, Bacteroid_blr3956, Bacteroid_blr7268, Bacteroid_bll6223, Bacteroid_blr1379, Bacteroid_blr6087, Bacteroid_blr2485, Bacteroid_blr2486, Bacteroid_bll0282, Bacteroid_blr3729, Bacteroid_bll0283, Bacteroid_blr3728, Bacteroid_blr2891, Bacteroid_blr2893, Bacteroid_blr2894, Bacteroid_blr2895, Bacteroid_bsr2892, Bacteroid_blr2897, Bacteroid_blr5969, Bacteroid_bll0198, Bacteroid_bll0246, Bacteroid_bll2914, Bacteroid_bll3874, Bacteroid_bll5806, Bacteroid_bll6733, Bacteroid_blr0973, Bacteroid_blr7896, Bacteroid_blr2896, Bacteroid_blr0778, Bacteroid_bll7596